One subsystem of MAG9 (Sahak212/metabolic_models), a genome-scale metabolic model of an organism or community that the file does not name: 6 reactions and 3 genes.

reaction | equation | compartment | EC | gene rule | PMID
D-glucose-6-phosphate aldose-ketose-isomerase | D-glucose-6-phosphate <-> D-fructose-6-phosphate | cytosol | 5.3.1.9 | contig_201_pilon_pilon_183380_184387 | -
beta-D-Glucose 6-phosphate ketol-isomerase | beta-D-Glucose 6-phosphate <-> D-fructose-6-phosphate | cytosol | 5.3.1.9 | contig_201_pilon_pilon_183380_184387 | -
N-Acetyl-D-glucosamine 1-phosphate 1,6-phosphomutase | N-Acetyl-D-glucosamine 6-phosphate <-> N-Acetyl-D-glucosamine1-phosphate | cytosol | 5.4.2.3, 2.7.5.2 | contig_156_pilon_pilon_194128_195198 | -
UTP:N-acetyl-alpha-D-glucosamine-1-phosphate uridylyltransferase | UTP + N-Acetyl-D-glucosamine1-phosphate <-> PPi + UDP-N-acetylglucosamine | cytosol | 2.7.7.23 | contig_64_pilon_pilon_354901_353564 | -
alpha-D-Glucose 6-phosphate ketol-isomerase | D-glucose-6-phosphate <-> beta-D-Glucose 6-phosphate | cytosol | 5.3.1.9 | contig_201_pilon_pilon_183380_184387 | -
alpha-D-Glucose 6-phosphate ketol-isomerase | 6-O-phosphonato-alpha-D-glucopyranose <-> 6-O-phosphonato-beta-D-fructofuranose | cytosol | 5.3.1.9 | contig_201_pilon_pilon_183380_184387 | -

Subsystem: UDP-N-acetyl-D-galactosamine biosynthesis II